1602169.0 (lanl/friendlyNets): Transport
Organism: Prevotella pectinovora
86 reactions and 49 genes.
The model file names no subsystems; reactions are grouped by the subsystem or pathway that their identifiers have in BiGG, VMH, KEGG or MetaCyc, so a group may be only a fragment of its pathway.

1. ADNt2r (rxn05318_c0)
   H+ [extracellular space] + Adenosine [extracellular space] <=> Adenosine [cytosol] + H+ [cytosol]
   Genes: KIP64672.1

2. Transport of dicarboxylates, extracellular (rxn05561_c0), EC 2.A.56.-.-
   Fumarate [extracellular space] + H+ [extracellular space] <=> Fumarate [cytosol] + H+ [cytosol]
   Genes: KIP64918.1

3. hydrogenase (ubiquinone-8: 2 protons) (periplasm) (rxn08734_c0), EC 1.18.99.1
   H2 [cytosol] + Ubiquinone-8 [cytosol] + 2 H+ [cytosol] => Ubiquinol-8 [cytosol] + 2 H+ [extracellular space]
   Genes: KIP61831.1

4. Transport of succinate, extracellular (rxn05654_c0), EC 2.A.56.-.-
   Succinate [extracellular space] + H+ [extracellular space] <=> Succinate [cytosol] + H+ [cytosol]
   Genes: KIP64918.1

5. Lead (Pb+2) ABC transporter (rxn10344_c0)
   Pb [cytosol] + H2O [cytosol] + ATP [cytosol] => Pb [extracellular space] + ADP [cytosol] + Phosphate [cytosol] + H+ [cytosol]
   Genes: KIP62291.1 or KIP63282.1

6. deoxyuridine transport in via proton symport (periplasm) (rxn08376_c0)
   Deoxyuridine [extracellular space] + H+ [extracellular space] <=> Deoxyuridine [cytosol] + H+ [cytosol]
   Genes: KIP64672.1

7. phosphate ABC transporter permease protein (rxn11268_c0)
   PPi [cytosol] + H+ [cytosol] => PPi [extracellular space] + H+ [extracellular space]
   Genes: KIP62720.1

8. Cadmium-translocating P-type ATPase (rxn05516_c0), EC 3.6.3.3, 3.6.3.46, 3.A.3.-.-
   Cd2+ [cytosol] + H2O [cytosol] + ATP [cytosol] => Cd2+ [extracellular space] + ADP [cytosol] + Phosphate [cytosol] + H+ [cytosol]
   Genes: KIP62291.1 or KIP63282.1

9. Cob(1)alamin transport via ABC system (periplasm) (rxn08192_c0), EC 3.6.3.33
   Cbl [extracellular space] + H2O [cytosol] + ATP [cytosol] => Cbl [cytosol] + ADP [cytosol] + Phosphate [cytosol] + H+ [cytosol]
   Genes: KIP64735.1 or KIP60347.1 or KIP65000.1 or KIP64996.1

10. INSt2r (rxn05316_c0)
   Inosine [extracellular space] + H+ [extracellular space] <=> H+ [cytosol] + Inosine [cytosol]
   Genes: KIP64672.1

11. Na+/glutamate symport (rxn05298_c0)
   L-Glutamate [extracellular space] + Na+ [extracellular space] <=> Na+ [cytosol] + L-Glutamate [cytosol]
   Genes: KIP64320.1

12. GLUt2 (rxn05297_c0)
   L-Glutamate [extracellular space] + H+ [extracellular space] <=> L-Glutamate [cytosol] + H+ [cytosol]
   Genes: KIP64320.1

13. Transport of cytidine, extracellular (rxn05198_c0)
   Cytidine [extracellular space] + H+ [extracellular space] <=> H+ [cytosol] + Cytidine [cytosol]
   Genes: KIP64672.1

14. Transport of thymidine, extracellular (rxn05200_c0)
   Thymidine [extracellular space] + H+ [extracellular space] <=> Thymidine [cytosol] + H+ [cytosol]
   Genes: KIP64672.1

15. chromate transport out via proton antiport (rxn05526_c0), EC 2.A.51.-.-
   chromate [cytosol] + H+ [extracellular space] <=> chromate [extracellular space] + H+ [cytosol]
   Genes: KIP64182.1 or KIP64181.1

16. potassium irreversible transport via proton symporter (rxn05595_c0), EC 2.A.37.-.-
   K+ [extracellular space] + H+ [extracellular space] <=> K+ [cytosol] + H+ [cytosol]
   Genes: KIP62523.1 or KIP62522.1

17. phosphate-transporting ATPase (rxn05145_c0), EC 3.6.3.27, 3.A.1.7.-, 7.3.2.1
   Phosphate [extracellular space] + H2O [cytosol] + ATP [cytosol] => ADP [cytosol] + 2 Phosphate [cytosol] + H+ [cytosol]
   Genes: KIP60208.1 or KIP64676.1 or KIP60209.1

18. cytochrome oxidase bo3 (ubiquinol-8: 2.5 protons) (rxn10113_c0)
   0.5 O2 [cytosol] + 2.5 H+ [cytosol] + Ubiquinol-8 [cytosol] => H2O [cytosol] + 2.5 H+ [extracellular space] + Ubiquinone-8 [cytosol]
   Genes: (KIP61817.1 and KIP61831.1) or KIP63619.1

19. Transport of deoxyadenosine, extracellular (rxn05317_c0)
   Deoxyadenosine [extracellular space] + H+ [extracellular space] <=> Deoxyadenosine [cytosol] + H+ [cytosol]
   Genes: KIP64672.1

20. Uridine permease (rxn05199_c0)
   Uridine [extracellular space] + H+ [extracellular space] <=> H+ [cytosol] + Uridine [cytosol]
   Genes: KIP64672.1

21. Transport of deoxycytidine, extracellular (rxn05205_c0)
   Deoxycytidine [extracellular space] + H+ [extracellular space] <=> H+ [cytosol] + Deoxycytidine [cytosol]
   Genes: KIP64672.1

22. Galactitol transport via PEP:Pyr PTS (rxn05567_c0)
   Dulcose [extracellular space] + Phosphoenolpyruvate [cytosol] <=> Galactitol 1-phosphate [cytosol] + Pyruvate [cytosol]
   Genes: KIP64966.1

23. D-xylose transport in via proton symport (rxn05671_c0)
   Xylose [extracellular space] + H+ [extracellular space] <=> Xylose [cytosol] + H+ [cytosol]
   Genes: KIP60062.1

24. Aspartate-H+ symport (rxn05217_c0)
   L-Aspartate [extracellular space] + H+ [extracellular space] <=> L-Aspartate [cytosol] + H+ [cytosol]
   Genes: KIP64320.1

25. L-alanine transport in via proton symport (rxn05496_c0)
   L-Alanine [extracellular space] + H+ [extracellular space] <=> L-Alanine [cytosol] + H+ [cytosol]
   Genes: KIP64195.1

26. Alanine-Sodium symporter (rxn05215_c0)
   L-Alanine [extracellular space] + Na+ [extracellular space] <=> L-Alanine [cytosol] + Na+ [cytosol]
   Genes: KIP64195.1

27. deoxyguanosine transport in via proton symport (periplasm) (rxn08323_c0)
   Deoxyguanosine [extracellular space] + H+ [extracellular space] <=> H+ [cytosol] + Deoxyguanosine [cytosol]
   Genes: KIP64672.1

28. D-glucuronate transport via proton symport, reversible (rxn05574_c0), EC 2.A.1.14.-
   Glucuronate [extracellular space] + H+ [extracellular space] <=> Glucuronate [cytosol] + H+ [cytosol]
   Genes: KIP63168.1

29. Xanthine ion-coupled transport (rxn05202_c0), EC 2.A.40.-.-
   XAN [extracellular space] + H+ [extracellular space] <=> XAN [cytosol] + H+ [cytosol]
   Genes: KIP61679.1

30. NADH dehydrogenase (ubiquinone-8 & 3.5 protons) (rxn10122_c0), EC 1.6.5.3
   NADH [cytosol] + 4.5 H+ [cytosol] + Ubiquinone-8 [cytosol] <=> NAD [cytosol] + 3.5 H+ [extracellular space] + Ubiquinol-8 [cytosol]
   Genes: KIP64915.1 and KIP64909.1 and KIP64917.1 and KIP64914.1 and KIP64915.1 and KIP64916.1 and KIP64912.1 and KIP64911.1 and KIP64908.1 and KIP64913.1 and KIP64910.1

31. deoxyinosine transport in via proton symport (periplasm) (rxn08343_c0)
   Deoxyinosine [extracellular space] + H+ [extracellular space] <=> Deoxyinosine [cytosol] + H+ [cytosol]
   Genes: KIP64672.1

32. D-galacturonate transport via proton symport, reversible (rxn05673_c0), EC 2.A.1.14.-
   D-Galacturonate [extracellular space] + H+ [extracellular space] <=> H+ [cytosol] + D-Galacturonate [cytosol]
   Genes: KIP63168.1

33. D-alanine transport via proton symport (rxn05494_c0), EC 2.A.3.1.-
   D-Alanine [extracellular space] + H+ [extracellular space] <=> H+ [cytosol] + D-Alanine [cytosol]
   Genes: KIP64195.1

34. D-galactose transport in via proton symport (rxn05566_c0)
   Galactose [extracellular space] + H+ [extracellular space] <=> H+ [cytosol] + Galactose [cytosol]
   Genes: KIP62898.1

35. iron (II) transport via diffusion (extracellular to periplasm) (rxn08475_c0)
   Fe2+ [cytosol] <=> Fe2+ [extracellular space]
   Genes: KIP64620.1

36. Inorganic phosphate transporter (rxn05312_c0), EC 2.A.20.-.-
   Phosphate [cytosol] + H+ [cytosol] => Phosphate [extracellular space] + H+ [extracellular space]
   Genes: KIP62720.1

37. Proton sodium antiport (rxn05209_c0)
   H+ [cytosol] + Na+ [extracellular space] <=> H+ [extracellular space] + Na+ [cytosol]
   Genes: KIP64737.1 or KIP64737.1 or KIP64604.1 or KIP62552.1

38. Guanosine ion-coupled transport (rxn05204_c0)
   Guanosine [extracellular space] + H+ [extracellular space] <=> H+ [cytosol] + Guanosine [cytosol]
   Genes: KIP64672.1

39. Mercury (Hg+2) ABC transporter (periplasm) (rxn08715_c0)
   Hg2+ [cytosol] + H2O [cytosol] + ATP [cytosol] => Hg2+ [extracellular space] + ADP [cytosol] + Phosphate [cytosol] + H+ [cytosol]
   Genes: KIP62291.1 or KIP63282.1

40. D-malate transport in via proton symport (rxn05603_c0)
   D-Malate [extracellular space] + H+ [extracellular space] <=> D-Malate [cytosol] + H+ [cytosol]
   Genes: KIP64918.1

41. phosphate transport in/out via three Na+ symporter (rxn05313_c0), EC 2.A.58.-.-
   Phosphate [extracellular space] + 3 Na+ [extracellular space] <=> Phosphate [cytosol] + 3 Na+ [cytosol]
   Genes: KIP59673.1

42. cytochrome oxidase bd (menaquinol-8: 2 protons) (periplasm) (rxn08287_c0)
   0.5 O2 [cytosol] + 2 H+ [cytosol] + Menaquinol 8 [cytosol] => H2O [cytosol] + 2 H+ [extracellular space] + Menaquinone 8 [cytosol]
   Genes: KIP63619.1 or KIP61817.1 or KIP61831.1

43. L-fucose transport via proton symport (rxn05691_c0)
   L-Fucose [extracellular space] + H+ [extracellular space] <=> L-Fucose [cytosol] + H+ [cytosol]
   Genes: KIP60110.1

44. sulfate transport in via proton symport (rxn05651_c0), EC 2.A.53.-.-
   Sulfate [extracellular space] + H+ [extracellular space] <=> Sulfate [cytosol] + H+ [cytosol]
   Genes: KIP62532.1

45. Biotin ABC transporter (rxn05223_c0)
   BIOT [extracellular space] + H2O [cytosol] + ATP [cytosol] => ADP [cytosol] + Phosphate [cytosol] + H+ [cytosol] + BIOT [cytosol]
   Genes: KIP62319.1

46. Vitamin ABC transport (rxn05187_c0)
   Vitamin B12 [extracellular space] + H2O [cytosol] + ATP [cytosol] => Vitamin B12 [cytosol] + ADP [cytosol] + Phosphate [cytosol] + H+ [cytosol]
   Genes: KIP64735.1 or KIP60347.1 or KIP65000.1 or KIP64996.1

47. Potassium uptake (rxn05206_c0), EC 1.A.1.-.-
   K+ [extracellular space] <=> K+ [cytosol]
   Genes: KIP64919.1

48. L-rhamnose transport via proton symport (rxn05646_c0)
   L-Rhamnose [extracellular space] + H+ [extracellular space] <=> H+ [cytosol] + L-Rhamnose [cytosol]
   Genes: KIP62528.1

49. L-lysine transport out via proton antiport reversible (rxn05305_c0)
   L-Lysine [cytosol] + H+ [extracellular space] <=> L-Lysine [extracellular space] + H+ [cytosol]
   Genes: KIP64921.1

50. adenine transport in via proton symport (rxn05491_c0)
   Adenine [extracellular space] + H+ [extracellular space] <=> H+ [cytosol] + Adenine [cytosol]
   Genes: KIP64672.1

51. Adenosylcobalamin transport via ABC system (periplasm) (rxn08070_c0), EC 3.6.3.33
   Calomide [extracellular space] + H2O [cytosol] + ATP [cytosol] => ADP [cytosol] + Phosphate [cytosol] + H+ [cytosol] + Calomide [cytosol]
   Genes: KIP60347.1 or KIP65000.1 or KIP64996.1 or KIP64735.1

52. TRANS-RXN-213.ce (rxn27362_c0)
   Oxalate [extracellular space] + Formate [cytosol] <=> Formate [extracellular space] + Oxalate [cytosol]
   Genes: KIP61618.1

53. H2Ot5 (rxn05319_c0)
   H2O [cytosol] => H2O [extracellular space]

54. Mg2+-importing ATPase (rxn08924_c0), EC 3.6.3.2, 7.2.2.m
   Mg [extracellular space] + H2O [cytosol] + ATP [cytosol] => Mg [cytosol] + ADP [cytosol] + Phosphate [cytosol] + H+ [cytosol]

55. ATP phosphohydrolase (ferric-ion-transporting) (rxn05195_c0), EC 3.6.3.30, 7.2.2.e
   fe3 [extracellular space] + H2O [cytosol] + ATP [cytosol] => fe3 [cytosol] + ADP [cytosol] + Phosphate [cytosol] + H+ [cytosol]

56. O2 transport via diffusion (rxn05468_c0)
   O2 [extracellular space] <=> O2 [cytosol]

57. CO2 transporter via diffusion (rxn05467_c0)
   CO2 [extracellular space] <=> CO2 [cytosol]

58. Transport of putrescine, extracellular (rxn05687_c0)
   H+ [extracellular space] + Putrescine [extracellular space] => H+ [cytosol] + Putrescine [cytosol]

59. calcium transport in/out via proton antiporter (rxn05514_c0), EC 2.A.19.-.-
   Ca2+ [extracellular space] + H+ [cytosol] => Ca2+ [cytosol] + H+ [extracellular space]

60. Trimetaphosphate transport in via proton symport (rxn05722_c0)
   H+ [extracellular space] + Thiamine phosphate [extracellular space] => H+ [cytosol] + Thiamine phosphate [cytosol]

61. Transport of 7,8-diaminononanoate, extracellular (rxn09689_c0)
   7-8-Diaminononanoate [cytosol] + H+ [cytosol] => H+ [extracellular space] + 7-8-Diaminononanoate [extracellular space]

62. S-adenosylmethionine permease SAM3 (rxn09696_c0)
   S-Adenosyl-L-methionine [extracellular space] + H+ [extracellular space] => S-Adenosyl-L-methionine [cytosol] + H+ [cytosol]

63. Dephospho-CoA transporter (rxn13781_c0)
   2 H+ [extracellular space] + Dephospho-CoA [extracellular space] => 2 H+ [cytosol] + Dephospho-CoA [cytosol]

64. spermidine transport via ABC system (rxn05175_c0), EC 3.6.3.31
   H2O [cytosol] + ATP [cytosol] + Spermidine [extracellular space] => ADP [cytosol] + Phosphate [cytosol] + H+ [cytosol] + Spermidine [cytosol]

65. ARGt2 (rxn05303_c0)
   L-Arginine [extracellular space] + H+ [extracellular space] => L-Arginine [cytosol] + H+ [cytosol]

66. Heme transport via ABC system (rxn05148_c0)
   H2O [cytosol] + ATP [cytosol] + Heme [extracellular space] => ADP [cytosol] + Phosphate [cytosol] + Heme [cytosol] + H+ [cytosol]

67. ZN2t4 (rxn05315_c0)
   Zn2+ [extracellular space] + H+ [cytosol] + K+ [cytosol] => Zn2+ [cytosol] + H+ [extracellular space] + K+ [extracellular space]

68. L-tryptophan transport in via proton symport (rxn05663_c0), EC 2.A.3.1.-
   L-Tryptophan [extracellular space] + H+ [extracellular space] => L-Tryptophan [cytosol] + H+ [cytosol]

69. Tetradecanoate transport via proton symport (rxn10163_c0)
   H+ [extracellular space] + Myristic acid [extracellular space] => H+ [cytosol] + Myristic acid [cytosol]

70. manganese transport in via proton symport (rxn05618_c0), EC 2.A.55.-.-
   Mn2+ [extracellular space] + H+ [extracellular space] => Mn2+ [cytosol] + H+ [cytosol]

71. cobalt (Co+2) transport via diffusion (extracellular to periplasm) (rxn08241_c0)
   Co2+ [extracellular space] => Co2+ [cytosol]

72. oligopeptide-transporting ATPase (rxn05544_c0), EC 3.6.3.23, 3.A.1.5.-
   H2O [cytosol] + ATP [cytosol] + Ala-Leu [extracellular space] => ADP [cytosol] + Phosphate [cytosol] + H+ [cytosol] + Ala-Leu [cytosol]

73. Transport of 8-amino-7-oxononanoate, extracellular (rxn09701_c0)
   H+ [extracellular space] + 8-Amino-7-oxononanoate [extracellular space] => H+ [cytosol] + 8-Amino-7-oxononanoate [cytosol]

74. folate transport via proton simport (rxn05255_c0)
   H+ [extracellular space] + Folate [extracellular space] => H+ [cytosol] + Folate [cytosol]

75. oligopeptide-transporting ATPase (rxn05543_c0), EC 3.6.3.23, 3.A.1.5.-
   H2O [cytosol] + ATP [cytosol] + Ala-His [extracellular space] => ADP [cytosol] + Phosphate [cytosol] + H+ [cytosol] + Ala-His [cytosol]

76. 1,2 diacylglycerol transport via flipping (periplasm to cytoplasm, n-C18:0) (rxn07917_c0)
   1,2-Diacyl-sn-glycerol dioctadecanoyl [extracellular space] => 1,2-Diacyl-sn-glycerol dioctadecanoyl [cytosol]

77. ATP phosphohydrolase (disaccharide-importing) (rxn18575_c0), EC 3.6.3.18
   H2O [cytosol] + ATP [cytosol] + Sucrose [extracellular space] => ADP [cytosol] + Phosphate [cytosol] + H+ [cytosol] + Sucrose [cytosol]

78. Reduced glutathione via ABC system (periplasm) (rxn08676_c0), EC 7.4.2.i
   H2O [cytosol] + ATP [cytosol] + GSH [extracellular space] => ADP [cytosol] + Phosphate [cytosol] + GSH [cytosol] + H+ [cytosol]

79. magnesium (Mg+2) transport in/out via proton antiport (periplasm) (rxn08921_c0)
   2 H+ [cytosol] + Mg [extracellular space] => 2 H+ [extracellular space] + Mg [cytosol]

80. TRANS-RXNBWI-115525 (rxn29260_c0)
   H+ [cytosol] + fe3 [extracellular space] => H+ [extracellular space] + fe3 [cytosol]

81. Copper transport via ABC system (rxn10481_c0)
   Cu2+ [extracellular space] + H2O [cytosol] + ATP [cytosol] => Cu2+ [cytosol] + ADP [cytosol] + Phosphate [cytosol] + H+ [cytosol]
   Genes: KIP62291.1 or KIP63282.1

82. Copper-transporting ATPase (rxn05528_c0), EC 3.6.3.-, 3.6.3.4, 3.A.3.-.-
   H2O [cytosol] + ATP [cytosol] + Cu2+ [cytosol] => ADP [cytosol] + Phosphate [cytosol] + Cu2+ [extracellular space] + H+ [cytosol]
   Genes: KIP62291.1 or KIP63282.1

83. chloride (Cl-1) transport via diffusion (extracellular to periplasm) (rxn08234_c0)
   Cl- [cytosol] <=> Cl- [extracellular space]
   Genes: KIP64657.1 or KIP64657.1

84. Chloride/proton antiport (rxn08233_c0)
   H+ [cytosol] + 2 Cl- [extracellular space] => H+ [extracellular space] + 2 Cl- [cytosol]

85. cytochrome-aa oxidase (2 protons translocated) (rxn14424_c0)
   cytochrome-aa-red [cytosol] + 0.5 O2 [cytosol] + 4 H+ [cytosol] => cytochrome-aa-ox [cytosol] + H2O [cytosol] + 2 H+ [extracellular space]

86. cytochrome-aa reductase (menaquinol: 2 protons) (rxn14423_c0)
   Menaquinol 8 [cytosol] + cytochrome-aa-ox [cytosol] => 2 H+ [extracellular space] + Menaquinone 8 [cytosol] + cytochrome-aa-red [cytosol]